Path2Models BMID000000141905: Biosynthesis of siderophore group nonribosomal peptides
Organism: Halorhodospira halophila (strain DSM 244 / SL1)
1 reaction and 2 genes.
The model assigns no subsystems; reactions are grouped by the KEGG pathway of their KEGG reaction, so a group may be only a fragment of its pathway. Arrows are two-way because the pipeline did not curate directions.

1. chorismate hydroxymutase, EC 5.4.4.2, 5.4.99.6
   chorismate(2-) ⇌ isochorismate(2-)  (intracellular)
   Genes: Hhal_1126 or MetaCyc_GI3I_1161_MONOMER